One subsystem of SRR9220158.asm1 (Gibbons-Lab/2021_microbiome_course_data), a genome-scale metabolic model of an organism or community that the file does not name: 14 reactions and 2 genes.
The model file names no subsystems; reactions are grouped by the subsystem or pathway that their identifiers have in BiGG, VMH, KEGG or MetaCyc, so a group may be only a fragment of its pathway.

1. 1 Pyrroline 2 carboxylate cyclation
   5-Amino-2-oxopentanoate <=> 1-Pyrroline-2-carboxylate + H2O + H+  (cytosol)
   Genes: none (spontaneous)

2. Aminopeptidase  Ala His
   L alaninylhistidine + H2O => L-Alanine + L-Histidine  (cytosol)
   Genes: k141_101_14 or k141_219_134

3. Aminopeptidase  Ala Leu
   L alaninylleucine + H2O => L-Alanine + L-Leucine  (cytosol)
   Genes: k141_101_14 or k141_219_134

4. Hydrolysis of Leucylleucine in the small intestine for cellular uptake, EC 3.4.13
   H2O + Leucylleucine <=> 2 L-Leucine  (cytosol)
   Genes: k141_101_14 or k141_219_134

5. Aminopeptidase  Ala Thr
   L alaninylthreonine + H2O => L-Alanine + L-Threonine  (cytosol)
   Genes: k141_101_14 or k141_219_134

6. Aminopeptidase  Ala Trp
   L alaninyltryptophan + H2O => L-Alanine + L-Tryptophan  (cytosol)
   Genes: k141_101_14 or k141_219_134

7. Aminopeptidase  Gly Gln
   L glycinylglutamine + H2O => L-Glutamine + Glycine  (cytosol)
   Genes: k141_101_14 or k141_219_134

8. Aminopeptidase  Gly Glu
   L glycinylglutamate + H2O => L-Glutamate + Glycine  (cytosol)
   Genes: k141_101_14 or k141_219_134

9. Aminopeptidase  Gly Met
   L Glycinylmethionine + H2O => Glycine + L-Methionine  (cytosol)
   Genes: k141_101_14 or k141_219_134

10. Aminopeptidase  Gly Ser
   L glycinylserine + H2O => Glycine + L-Serine  (cytosol)
   Genes: k141_101_14 or k141_219_134

11. Aminopeptidase  His Gly
   H2O + L histidinylglycine => Glycine + L-Histidine  (cytosol)
   Genes: k141_101_14 or k141_219_134

12. Aminopeptidase  His His
   H2O + L histidinylhistidine => 2 L-Histidine  (cytosol)
   Genes: k141_101_14 or k141_219_134

13. Hydrolysis of glycylycine for uptake
   Glycylglycine + H2O => 2 Glycine  (cytosol)
   Genes: k141_101_14 or k141_219_134

14. Hydrolysis of glycylphenylalanine, EC 3.4.11.2
   Glycylphenylalanine + H2O => Glycine + L-Phenylalanine  (cytosol)
   Genes: k141_101_14 or k141_219_134

Subsystem: Alternate Carbon and Nitrogen source, Dipeptide Metabolism